Galactose metabolism in Helicobacter pylori GAMchJs136i
Subsystem of AGORA2 Helicobacter pylori GAMchJs136i, a genome-scale metabolic model of Helicobacter pylori GAMchJs136i, version 2.01. It holds 3 reactions and 7 genes.
Reactions are grouped by the subsystem they have in other AGORA2 strains.

1. 2-dehydro-3-deoxy-6-phosphogalactonate aldolase, EC 4.1.2.21
   2-Dehydro-3-deoxy-D-galactonate 6-phosphate ⇌ Glyceraldehyde 3-phosphate + Pyruvate  (cytoplasm)
   Genes: WP_001978848.1 or HMPREF1436_RS0102180 or WP_000688997.1 or HMPREF1436_RS04620
   MetaNetX MNXR55208

2. UTP-Glucose-1-Phosphate Uridylyltransferase, EC 2.7.7.9
   D-Glucose 1-phosphate + H+ + UTP ⇌ Diphosphate + UDPglucose  (cytoplasm)
   Genes: HMPREF1436_RS05185 or WP_001935686.1
   MetaNetX MNXR69105

3. UDPglucose 4-Epimerase, EC 5.1.3.2
   UDPglucose ⇌ UDP-D-galactose(2-)  (cytoplasm)
   Genes: HMPREF1436_RS03740
   KEGG R00291; MetaNetX MNXR105057